One subsystem of filtered-Reactions.tbl (DriesClose/Validation-PaRMMoSaHN), a genome-scale metabolic model of an organism or community that the file does not name: 6 reactions and 2 genes.

reaction | equation | compartment | EC | gene rule | PMID
Estradiol-17beta:NAD+ 17-oxidoreductase | NAD + Estradiol <-> H+ + NADH + Estrone | cytosol | 1.1.1.62 | KDHFCO_00465 or KDHFCO_00495 | -
Estradiol-17beta:NADP+ 17-oxidoreductase | NADP + Estradiol <-> H+ + NADPH + Estrone | cytosol | 1.1.1.62 | KDHFCO_00465 or KDHFCO_00495 | -
Estriol:NAD+ 17-oxidoreductase | NAD + Estriol <-> H+ + NADH + 16alpha-Hydroxyestrone | cytosol | 1.1.1.62 | KDHFCO_00465 or KDHFCO_00495 | -
Estriol:NADP+ 17-oxidoreductase | NADP + Estriol <-> H+ + NADPH + 16alpha-Hydroxyestrone | cytosol | 1.1.1.62 | KDHFCO_00465 or KDHFCO_00495 | -
11beta,17beta-dihydroxy-4-androsten-3-one:NAD+ 17-oxidoreductase | NAD + 11beta-Hydroxytestosterone <-> H+ + NADH + 4-Androsten-11beta-ol-3,17-dione | cytosol | 1.1.1.62 | KDHFCO_00465 or KDHFCO_00495 | -
11beta,17beta-dihydroxy-4-androsten-3-one:NADP+ 17-oxidoreductase | NADP + 11beta-Hydroxytestosterone <-> H+ + NADPH + 4-Androsten-11beta-ol-3,17-dione | cytosol | 1.1.1.62 | KDHFCO_00465 or KDHFCO_00495 | -

Genes: KDHFCO_00465, KDHFCO_00495

Subsystem: estradiol biosynthesis I (via estrone)